Microbial metabolism in diverse environments - Cupriavidus basilensis (part 3 of 4)
KEGG pathway cbw01120
Organism: Cupriavidus basilensis (Prokaryotes > Bacteria > Betaproteobacteria > Cupriavidus)
Genes are placed on KEGG's reference pathway by orthology. The organism may not use every step.

[Further reactions]
- Homogentisate <=> 4-Maleylacetoacetate. Homogentisate + Oxygen <=> 4-Maleylacetoacetate (R02519, EC 1.13.11.5). Catalysed by homogentisate 1,2-dioxygenase: RR42_s2190.
- 4-Maleylacetoacetate <=> 4-Fumarylacetoacetate (R03181, EC 5.2.1.2). Catalysed by maleylacetoacetate isomerase: RR42_m0402, RR42_s2030.
- Benzene-1,2,4-triol <=> 2-Maleylacetate. Benzene-1,2,4-triol + Oxygen <=> 2-Maleylacetate (R03891, EC 1.13.11.37). Catalysed by hydroxyquinol 1,2-dioxygenase: RR42_s2530.
- Benzene-1,2,4-triol <=> 3-Hydroxy-cis,cis-muconate. Benzene-1,2,4-triol + Oxygen <=> 3-Hydroxy-cis,cis-muconate (R04061, EC 1.13.11.37). Catalysed by hydroxyquinol 1,2-dioxygenase: RR42_s2530.
- 2,5-Dihydroxybenzoate <=> Maleylpyruvate. 2,5-Dihydroxybenzoate + Oxygen <=> Maleylpyruvate (R02656, EC 1.13.11.4). Catalysed by gentisate 1,2-dioxygenase: RR42_s0690, RR42_s0702, RR42_s2032.
- 3-Fumarylpyruvate <=> Fumarate + Pyruvate. 3-Fumarylpyruvate + H2O <=> Fumarate + Pyruvate (R01085, EC 3.7.1.20). Catalysed by fumarylpyruvate hydrolase: RR42_m0401, RR42_m2116, RR42_s0505, RR42_s2031.
- 4-Hydroxybenzoate <=> Phenol. 4-Hydroxybenzoate <=> Phenol + CO2 (R01238, EC 4.1.1.61). Catalysed by flavin prenyltransferase: RR42_m3762, RR42_s1961.
- 3,4-Dihydroxybenzoate <=> 3-Carboxy-cis,cis-muconate. 3,4-Dihydroxybenzoate + Oxygen <=> 3-Carboxy-cis,cis-muconate (R01631, EC 1.13.11.3). Catalysed by protocatechuate 3,4-dioxygenase, alpha subunit: RR42_s2356; protocatechuate 3,4-dioxygenase, beta subunit: RR42_s2357.
- Formate <=> CO2. Formate + NAD+ <=> H+ + CO2 + NADH (R00519, EC 1.17.1.9). Catalysed by formate dehydrogenase major subunit: RR42_m0774, RR42_m3256, RR42_s2196; formate dehydrogenase iron-sulfur subunit: RR42_m0773, RR42_m3255; formate dehydrogenase subunit delta: RR42_m0776; formate dehydrogenase subunit gamma: RR42_m0772, RR42_m3253; formate dehydrogenase beta subunit: RR42_s2197.
- 4-Hydroxybenzoate <=> 3,4-Dihydroxybenzoate. 4-Hydroxybenzoate + Oxygen + NADPH + H+ <=> 3,4-Dihydroxybenzoate + NADP+ + H2O (R01298, EC 1.14.13.2). Catalysed by p-hydroxybenzoate 3-monooxygenase: RR42_s0232.
- Benzoyl-CoA <=> 2,3-Epoxy-2,3-dihydrobenzoyl-CoA. Benzoyl-CoA + NADPH + H+ + Oxygen <=> 2,3-Epoxy-2,3-dihydrobenzoyl-CoA + NADP+ + H2O (R09555, EC 1.14.13.208). Catalysed by benzoyl-CoA 2,3-epoxidase subunit A: RR42_m1517, RR42_s3010; benzoyl-CoA 2,3-epoxidase subunit B: RR42_m1518, RR42_s3011.
- 4-Hydroxybenzoate <=> 4-Hydroxybenzoyl-CoA. 4-Hydroxybenzoyl-CoA + H2O <=> 4-Hydroxybenzoate + CoA (R01301, EC 3.1.2.23). Catalysed by 4-hydroxybenzoyl-CoA thioesterase: RR42_m2746, RR42_s0687.
- Benzoate <=> Benzoyl-CoA. ATP + Benzoate + CoA <=> AMP + Diphosphate + Benzoyl-CoA (R01422, EC 6.2.1.25). Catalysed by benzoate-CoA ligase: RR42_m1521, RR42_s3017.
- 2,3-Dihydroxybenzoate <=> Catechol. 2,3-Dihydroxybenzoate <=> Catechol + CO2 (R00821, EC 4.1.1.46). Catalysed by 2,3-dihydroxybenzoate decarboxylase: RR42_s1169.
- 3-Hydroxybenzoate <=> 2,5-Dihydroxybenzoate. 3-Hydroxybenzoate + Oxygen + NADH + H+ <=> 2,5-Dihydroxybenzoate + NAD+ + H2O (R02589, EC 1.14.13.24). Catalysed by 3-hydroxybenzoate 6-monooxygenase: RR42_s0703, RR42_s2029.
- Benzoate <=> (1R,6S)-1,6-Dihydroxycyclohexa-2,4-diene-1-carboxylate. Benzoate + NADPH + H+ + Oxygen <=> (1R,6S)-1,6-Dihydroxycyclohexa-2,4-diene-1-carboxylate + NADP+ (R05622, EC 1.14.12.10). Catalysed by benzoate/toluate 1,2-dioxygenase subunit alpha: RR42_s0557; benzoate/toluate 1,2-dioxygenase subunit beta: RR42_s0556; benzoate/toluate 1,2-dioxygenase reductase component: RR42_s0555.
- 2,3-Dihydroxytoluene <=> 2-Hydroxy-6-keto-2,4-heptadienoate. 2,3-Dihydroxytoluene + Oxygen <=> 2-Hydroxy-6-keto-2,4-heptadienoate (R04089, EC 1.13.11.2). Catalysed by catechol 2,3-dioxygenase: RR42_s2486.
- Methylamine <=> Formaldehyde. Methylamine + H2O + 2 Amicyanin <=> Formaldehyde + Ammonia + 2 Reduced amicyanin + 2 H+ (R00606, EC 1.4.9.1). Catalysed by methylamine dehydrogenase light chain: RR42_s0274; methylamine dehydrogenase heavy chain: RR42_s0277.
- S-(Hydroxymethyl)glutathione <=> S-Formylglutathione. S-(Hydroxymethyl)glutathione + NAD+ <=> S-Formylglutathione + NADH + H+ (R06983, EC 1.1.1.284). Catalysed by S-(hydroxymethyl)glutathione dehydrogenase / alcohol dehydrogenase: RR42_s1022, RR42_s1641, RR42_s3388.
- S-Formylglutathione <=> Formate. S-Formylglutathione + H2O <=> Formate + Glutathione (R00527, EC 3.1.2.12). Catalysed by S-formylglutathione hydrolase: RR42_s1640.
- Toluene <=> o-Cresol. Toluene + Oxygen + NADH + H+ <=> o-Cresol + NAD+ + H2O (R03560, EC 1.14.13.243). Catalysed by phenol/toluene 2-monooxygenase (NADH) P3/A3: RR42_s2490; phenol/toluene 2-monooxygenase (NADH) P1/A1: RR42_s2492; phenol/toluene 2-monooxygenase (NADH) P2/A2: RR42_s2491; phenol/toluene 2-monooxygenase (NADH) P4/A4: RR42_s2489; phenol/toluene 2-monooxygenase (NADH) P5/A5: RR42_s2488; phenol/toluene 2-monooxygenase (NADH) P0/A0: RR42_s2493.
- o-Cresol <=> 2,3-Dihydroxytoluene. o-Cresol + Oxygen + NADH + H+ <=> 2,3-Dihydroxytoluene + NAD+ + H2O (R03608, EC 1.14.13.243). Catalysed by phenol/toluene 2-monooxygenase (NADH) P3/A3: RR42_s2490; phenol/toluene 2-monooxygenase (NADH) P1/A1: RR42_s2492; phenol/toluene 2-monooxygenase (NADH) P2/A2: RR42_s2491; phenol/toluene 2-monooxygenase (NADH) P4/A4: RR42_s2489; phenol/toluene 2-monooxygenase (NADH) P5/A5: RR42_s2488; phenol/toluene 2-monooxygenase (NADH) P0/A0: RR42_s2493.
- 3-Hydroxybenzaldehyde <=> 3-Hydroxybenzoate. 3-Hydroxybenzaldehyde + NAD+ + H2O <=> 3-Hydroxybenzoate + NADH + H+ (R07667, EC 1.2.1.28). Catalysed by benzaldehyde dehydrogenase (NAD): RR42_s2547.
- 4-Hydroxybenzaldehyde <=> 4-Hydroxybenzoate. 4-Hydroxybenzaldehyde + NAD+ + H2O <=> 4-Hydroxybenzoate + NADH + H+ (R01293, EC 1.2.1.28). Catalysed by benzaldehyde dehydrogenase (NAD): RR42_s2547.
- D-Gluconic acid <=> 6-Phospho-D-gluconate. ATP + D-Gluconic acid <=> ADP + 6-Phospho-D-gluconate (R01737, EC 2.7.1.12). Catalysed by gluconokinase: RR42_m1266.
- D-Gluconic acid <=> 2-Keto-D-gluconic acid. D-Gluconic acid + NADP+ <=> 2-Keto-D-gluconic acid + NADPH + H+ (R01739, EC 1.1.1.215). Catalysed by glyoxylate/hydroxypyruvate/2-ketogluconate reductase: RR42_m2881.
- 2-Keto-D-gluconic acid <=> 6-Phospho-2-dehydro-D-gluconate. ATP + 2-Keto-D-gluconic acid <=> ADP + 6-Phospho-2-dehydro-D-gluconate (R02658, EC 2.7.1.13). Catalysed by dehydrogluconokinase: RR42_m1907.
- L-Aspartate 4-semialdehyde <=> (2S,4S)-4-Hydroxy-2,3,4,5-tetrahydrodipicolinate. L-Aspartate 4-semialdehyde + Pyruvate <=> (2S,4S)-4-Hydroxy-2,3,4,5-tetrahydrodipicolinate + H2O (R10147, EC 4.3.3.7). Catalysed by 4-hydroxy-tetrahydrodipicolinate synthase: RR42_m0875, RR42_m1061, RR42_m1290, RR42_m3557, RR42_s2571.
- 2-Oxohept-3-enedioate <=> 2,4-Dihydroxyhept-2-enedioate. 2-Oxohept-3-enedioate + H2O <=> 2,4-Dihydroxyhept-2-enedioate (R04132, EC 4.2.1.-). Catalysed by 2-oxo-hept-3-ene-1,7-dioate hydratase: RR42_s1470.
- Pimeloyl-CoA <=> 6-Carboxyhex-2-enoyl-CoA. Pimeloyl-CoA + NAD+ <=> 6-Carboxyhex-2-enoyl-CoA + NADH + H+ (R05311, EC 1.3.1.62). Catalysed by pimeloyl-CoA dehydrogenase large subunit: RR42_m1156, RR42_s1583, RR42_s3321; pimeloyl-CoA dehydrogenase small subunit: RR42_s1584, RR42_s3265, RR42_s3322.
- 3-Hydroxypimeloyl-CoA <=> 3-Oxopimeloyl-CoA. 3-Hydroxypimeloyl-CoA + NAD+ <=> 3-Oxopimeloyl-CoA + NADH + H+ (R05305, EC 1.1.1.35). Catalysed by 3-hydroxyacyl-CoA dehydrogenase: RR42_m0516, RR42_m2071, RR42_m2236, RR42_s0377, RR42_s1573, RR42_s1813, RR42_s3042.
- 3-Oxopimeloyl-CoA <=> Glutaryl-CoA. 3-Oxopimeloyl-CoA + CoA <=> Glutaryl-CoA + Acetyl-CoA (R05586, EC 2.3.1.16). Catalysed by acetyl-CoA acyltransferase: RR42_m2070, RR42_m2234, RR42_s0906, RR42_s2322, RR42_s2328, RR42_s3249, RR42_m0517, RR42_m0620.
- Xanthine <=> Urate. Xanthine + NAD+ + H2O <=> Urate + NADH + H+ (R02103, EC 1.17.1.4). Catalysed by xanthine dehydrogenase small subunit: RR42_m1104; xanthine dehydrogenase large subunit: RR42_m1103.
- 5-Hydroxyisourate <=> 5-Hydroxy-2-oxo-4-ureido-2,5-dihydro-1H-imidazole-5-carboxylate. 5-Hydroxyisourate + H2O <=> 5-Hydroxy-2-oxo-4-ureido-2,5-dihydro-1H-imidazole-5-carboxylate (R06601, EC 3.5.2.17). Catalysed by 5-hydroxyisourate hydrolase: RR42_m1090.
- (S)-Allantoin <=> Allantoate. (S)-Allantoin + H2O <=> Allantoate (R02425, EC 3.5.2.5). Catalysed by allantoinase: RR42_s1967; allantoinase: RR42_m1087, RR42_m3339.
- Urea <=> HCO3- + Ammonia. Urea + 2 H2O <=> HCO3- + 2 Ammonia (R13420, EC 3.5.1.5). Catalysed by urease subunit alpha: RR42_m1172; urease subunit beta: RR42_m1171; urease subunit gamma: RR42_m1169.
- Allantoate <=> (S)-Ureidoglycine. Allantoate + H2O <=> (S)-Ureidoglycine + Ammonia + CO2 (R02423, EC 3.5.3.9). Catalysed by allantoate deiminase: RR42_m4020.
- (S)-Allantoin <=> (R)(-)-Allantoin (R03925, EC 5.1.99.3). Catalysed by allantoin racemase: RR42_m0066.
- Urate <=> 5-Hydroxyisourate. Urate + NADH + H+ + Oxygen <=> 5-Hydroxyisourate + NAD+ + H2O (R09514, EC 1.14.13.113). Catalysed by FAD-dependent urate hydroxylase: RR42_m2178, RR42_m2450.
- Acrylic acid <=> Propenoyl-CoA. Acetyl-CoA + Acrylic acid <=> Acetate + Propenoyl-CoA (R05509, EC 2.8.3.12). Catalysed by glutaconate CoA-transferase, subunit B: RR42_s2334.
- Acrylic acid <=> Acrylamide. Acrylic acid + Ammonia <=> Acrylamide + H2O (R05551, EC 3.5.1.4). Catalysed by amidase: RR42_m1604, RR42_s0271, RR42_s1596, RR42_s3195, RR42_s3226.
- Acrylamide <=> Acrylonitrile. Acrylamide <=> Acrylonitrile + H2O (R05379, EC 4.2.1.84). Catalysed by nitrile hydratase subunit alpha: RR42_s1766; nitrile hydratase subunit beta: RR42_s1767.
- Sulfate <=> Adenylyl sulfate. ADP + Sulfate <=> Orthophosphate + Adenylyl sulfate (R00530, EC 2.7.7.5). Catalysed by sulfate adenylyltransferase (ADP) / ATP adenylyltransferase: RR42_s0419.
- Sulfite <=> Sulfate. Sulfite + H2O + 2 Ferricytochrome c <=> Sulfate + 2 Ferrocytochrome c + 2 H+ (R00528, EC 1.8.2.1). Catalysed by sulfite dehydrogenase (cytochrome) subunit A: RR42_s2724.
- O-Succinyl-L-homoserine + Hydrogen sulfide <=> L-Homocysteine + Succinate (R01288, EC 2.5.1.-). Catalysed by O-succinylhomoserine sulfhydrylase: RR42_m2907.
- Hydrogen sulfide <=> Polysulfide. n Hydrogen sulfide + n Quinone <=> Polysulfide + n Hydroquinone (R10152, EC 1.8.5.4). Catalysed by sulfide:quinone oxidoreductase: RR42_s3073.
- 3-Oxoadipate <=> 2-Maleylacetate. 3-Oxoadipate + NAD+ <=> 2-Maleylacetate + NADH + H+ (R02988, EC 1.3.1.32). Catalysed by maleylacetate reductase: RR42_s2538, RR42_s2901.
- 3-Oxoadipate <=> 2-Maleylacetate. 3-Oxoadipate + NADP+ <=> 2-Maleylacetate + NADPH + H+ (R02989, EC 1.3.1.32). Catalysed by maleylacetate reductase: RR42_s2538, RR42_s2901.
- 3-Oxoadipate <=> 3-Oxoadipyl-CoA. Succinyl-CoA + 3-Oxoadipate <=> Succinate + 3-Oxoadipyl-CoA (R02990, EC 2.8.3.6). Catalysed by 3-oxoadipate CoA-transferase, alpha subunit: RR42_m2019, RR42_s0449, RR42_s3165; 3-oxoadipate CoA-transferase, beta subunit: RR42_m2020, RR42_s0448, RR42_s3164.
- Anthranilate <=> Anthraniloyl-CoA. ATP + Anthranilate + CoA <=> AMP + Diphosphate + Anthraniloyl-CoA (R00982, EC 6.2.1.32). Catalysed by 2-aminobenzoate-CoA ligase: RR42_m2747.
- Anthraniloyl-CoA <=> 2-Amino-5-oxocyclohex-1-enecarbonyl-CoA. Anthraniloyl-CoA + Oxygen + 2 NADH + 2 H+ <=> 2-Amino-5-oxocyclohex-1-enecarbonyl-CoA + H2O + 2 NAD+ (R03998, EC 1.14.13.40). Catalysed by anthraniloyl-CoA monooxygenase: RR42_m2751.
- Anthraniloyl-CoA <=> 2-Amino-5-oxocyclohex-1-enecarbonyl-CoA. Anthraniloyl-CoA + Oxygen + 2 NADPH + 2 H+ <=> 2-Amino-5-oxocyclohex-1-enecarbonyl-CoA + H2O + 2 NADP+ (R03999, EC 1.14.13.40). Catalysed by anthraniloyl-CoA monooxygenase: RR42_m2751.
- Thiosulfate <=> Sulfite. Thiosulfate + Cyanide ion <=> Sulfite + Thiocyanate (R01931, EC 2.8.1.1). Catalysed by thiosulfate/3-mercaptopyruvate sulfurtransferase: RR42_m3056, RR42_s3081.
- Parapyruvate <=> Pyruvate. Parapyruvate <=> 2 Pyruvate (R00008, EC 4.1.3.17). Catalysed by 4-hydroxy-4-methyl-2-oxoglutarate aldolase: RR42_s1117, RR42_s1183, RR42_s1329, RR42_s1590, RR42_s1591, RR42_s1592, RR42_s3047.
- D-Glucose 1-phosphate <=> UDP-glucose. UTP + D-Glucose 1-phosphate <=> Diphosphate + UDP-glucose (R00289, EC 2.7.7.9). Catalysed by UTP--glucose-1-phosphate uridylyltransferase: RR42_m3072, RR42_s2890.
- UDP-glucose <=> UDP-glucuronate. UDP-glucose + H2O + 2 NAD+ <=> UDP-glucuronate + 2 NADH + 2 H+ (R00286, EC 1.1.1.22). Catalysed by UDPglucose 6-dehydrogenase: RR42_m0932, RR42_m3223, RR42_s2597.
- 4-Carboxy-4-hydroxy-2-oxoadipate <=> Pyruvate + Oxaloacetate. 4-Carboxy-4-hydroxy-2-oxoadipate <=> Oxaloacetate + Pyruvate (R00350, EC 4.1.3.17). Catalysed by 4-hydroxy-4-methyl-2-oxoglutarate aldolase: RR42_s1117, RR42_s1183, RR42_s1329, RR42_s1590, RR42_s1591, RR42_s1592, RR42_s3047.
- O-Phospho-L-serine <=> L-Serine. O-Phospho-L-serine + H2O <=> L-Serine + Orthophosphate (R00582, EC 3.1.3.3). Catalysed by phosphoserine phosphatase: RR42_m1549.
- Ethanol <=> Acetaldehyde. Ethanol + NAD+ <=> Acetaldehyde + NADH + H+ (R00754, EC 1.1.1.1). Catalysed by S-(hydroxymethyl)glutathione dehydrogenase / alcohol dehydrogenase: RR42_s1022, RR42_s1641, RR42_s3388; alcohol dehydrogenase, propanol-preferring: RR42_m1968, RR42_s0672, RR42_s2823.
- D-Fructose 1-phosphate <=> Glycerone phosphate. D-Fructose 1-phosphate <=> Glycerone phosphate + D-Glyceraldehyde (R02568, EC 4.1.2.13). Catalysed by fructose-bisphosphate aldolase, class I: RR42_m3362; fructose-bisphosphate aldolase, class II: RR42_m0659.
- D-Glucono-1,5-lactone <=> D-Gluconic acid. D-Glucono-1,5-lactone + H2O <=> D-Gluconic acid (R01519, EC 3.1.1.17). Catalysed by gluconolactonase: RR42_m2004, RR42_s0543, RR42_s1186, RR42_s1289.
- beta-D-Glucose <=> beta-D-Glucose 6-phosphate. ATP + beta-D-Glucose <=> ADP + beta-D-Glucose 6-phosphate (R01600, EC 2.7.1.2). Catalysed by glucokinase: RR42_s3468.
- alpha-D-Glucose <=> alpha-D-Glucose 6-phosphate. ATP + alpha-D-Glucose <=> ADP + alpha-D-Glucose 6-phosphate (R01786, EC 2.7.1.2). Catalysed by glucokinase: RR42_s3468.
- D-Glucose 1-phosphate <=> alpha-D-Glucose 6-phosphate (R00959, EC 5.4.2.2). Catalysed by phosphomannomutase / phosphoglucomutase: RR42_m3197.
- Butanal <=> Butanoyl-CoA. Butanal + CoA + NAD+ <=> Butanoyl-CoA + NADH + H+ (R01172, EC 1.2.1.10, 1.2.1.87). Catalysed by acetaldehyde dehydrogenase: RR42_m1054, RR42_s1479, RR42_s2481; acetaldehyde/propanal dehydrogenase: RR42_s2314.
- Butanoyl-CoA <=> Crotonoyl-CoA. Butanoyl-CoA + NAD+ <=> Crotonoyl-CoA + NADH + H+ (R01171, EC 1.3.1.44). Catalysed by enoyl-[acyl-carrier protein] reductase / trans-2-enoyl-CoA reductase (NAD+): RR42_s0483.
- Butanoyl-CoA <=> Crotonoyl-CoA. Butanoyl-CoA + FAD <=> FADH2 + Crotonoyl-CoA (R01175, EC 1.3.8.1). Catalysed by butyryl-CoA dehydrogenase: RR42_m0178.
- Benzoyl phosphate <=> Benzoate. Benzoyl phosphate + H2O <=> Benzoate + Orthophosphate (R01421, EC 3.6.1.7). Catalysed by acylphosphatase: RR42_m3732.
- Cholesterol <=> Cholest-4-en-3-one. Cholesterol + Oxygen <=> Cholest-4-en-3-one + Hydrogen peroxide (R01459, EC 1.1.3.6). Catalysed by cholesterol oxidase: RR42_s0965.
- Pyridoxine <=> Pyridoxal. Pyridoxine + NADP+ <=> Pyridoxal + NADPH + H+ (R01708, EC 1.1.1.65). Catalysed by pyridoxine 4-dehydrogenase: RR42_s2577.
- Pyridoxamine <=> Pyridoxal. Pyridoxamine + H2O + Oxygen <=> Pyridoxal + Ammonia + Hydrogen peroxide (R01710, EC 1.4.3.5). Catalysed by pyridoxamine 5'-phosphate oxidase: RR42_m3118.
- Pyridoxine <=> Pyridoxal. Pyridoxine + Oxygen <=> Pyridoxal + Hydrogen peroxide (R01711, EC 1.4.3.5). Catalysed by pyridoxamine 5'-phosphate oxidase: RR42_m3118.
- L-Homoserine <=> O-Phospho-L-homoserine. ATP + L-Homoserine <=> ADP + O-Phospho-L-homoserine (R01771, EC 2.7.1.39). Catalysed by homoserine kinase type II: RR42_m3064.
- O-Phospho-L-homoserine <=> L-Threonine. O-Phospho-L-homoserine + H2O <=> L-Threonine + Orthophosphate (R01466, EC 4.2.3.1). Catalysed by threonine synthase: RR42_m2537.
- L-Threonine <=> Glycine. L-Threonine <=> Glycine + Acetaldehyde (R00751, EC 4.1.2.48). Catalysed by threonine aldolase: RR42_m3075.
- L-Homoserine <=> L-Aspartate 4-semialdehyde. L-Homoserine + NAD+ <=> L-Aspartate 4-semialdehyde + NADH + H+ (R01773, EC 1.1.1.3). Catalysed by homoserine dehydrogenase: RR42_m2538.
- L-Homoserine <=> L-Aspartate 4-semialdehyde. L-Homoserine + NADP+ <=> L-Aspartate 4-semialdehyde + NADPH + H+ (R01775, EC 1.1.1.3). Catalysed by homoserine dehydrogenase: RR42_m2538.
- L-Homoserine <=> O-Succinyl-L-homoserine. Succinyl-CoA + L-Homoserine <=> CoA + O-Succinyl-L-homoserine (R01777, EC 2.3.1.46). Catalysed by homoserine O-acetyltransferase/O-succinyltransferase: RR42_m0233.
- Testosterone <=> Androstenedione. Testosterone + NAD+ <=> Androstenedione + NADH + H+ (R01836, EC 1.1.1.51). Catalysed by 3(or 17)beta-hydroxysteroid dehydrogenase: RR42_s2341.
- Androstenedione <=> Androsta-1,4-diene-3,17-dione. Androstenedione + Acceptor <=> Androsta-1,4-diene-3,17-dione + Reduced acceptor (R09884, EC 1.3.99.4). Catalysed by 3-oxosteroid 1-dehydrogenase: RR42_s2344.
- Androsta-1,4-diene-3,17-dione <=> 9alpha-Hydroxyandrosta-1,4-diene-3,17-dione. Androsta-1,4-diene-3,17-dione + 2 Reduced ferredoxin + 2 H+ + Oxygen <=> 9alpha-Hydroxyandrosta-1,4-diene-3,17-dione + 2 Oxidized ferredoxin + H2O (R09860, EC 1.14.15.30). Catalysed by 3-ketosteroid 9alpha-monooxygenase subunit A: RR42_s2318; 3-ketosteroid 9alpha-monooxygenase subunit B: RR42_m2029, RR42_s2340.
- 3-Hydroxy-9,10-secoandrosta-1,3,5(10)-triene-9,17-dione <=> 3,4-Dihydroxy-9,10-secoandrosta-1,3,5(10)-triene-9,17-dione. 3-Hydroxy-9,10-secoandrosta-1,3,5(10)-triene-9,17-dione + Reduced FMN + Oxygen <=> 3,4-Dihydroxy-9,10-secoandrosta-1,3,5(10)-triene-9,17-dione + FMN + H2O (R09819, EC 1.14.14.12). Catalysed by 3-hydroxy-9,10-secoandrosta-1,3,5(10)-triene-9,17-dione monooxygenase: RR42_s2345.
- 3,4-Dihydroxy-9,10-secoandrosta-1,3,5(10)-triene-9,17-dione <=> 3-Hydroxy-5,9,17-trioxo-4,5:9,10-disecoandrosta-1(10),2-dien-4-oate. 3,4-Dihydroxy-9,10-secoandrosta-1,3,5(10)-triene-9,17-dione + Oxygen <=> 3-Hydroxy-5,9,17-trioxo-4,5:9,10-disecoandrosta-1(10),2-dien-4-oate (R04597, EC 1.13.11.25). Catalysed by 3,4-dihydroxy-9,10-secoandrosta-1,3,5(10)-triene-9,17-dione 4,5-dioxygenase: RR42_s2336.
- Links 3-Hydroxy-5,9,17-trioxo-4,5:9,10-disecoandrosta-1(10),2-dien-4-oate and 3-[(3aS,4S,7aS)-7a-Methyl-1,5-dioxo-octahydro-1H-inden-4-yl]propanoate. 3-Hydroxy-5,9,17-trioxo-4,5:9,10-disecoandrosta-1(10),2-dien-4-oate + H2O <=> 3-[(3aS,4S,7aS)-7a-Methyl-1,5-dioxo-octahydro-1H-inden-4-yl]propanoate + (2Z,4Z)-2-Hydroxyhexa-2,4-dienoate (R09883, EC 3.7.1.17). Catalysed by 4,5:9,10-diseco-3-hydroxy-5,9,17-trioxoandrosta-1(10),2-diene-4-oate hydrolase: RR42_s2308.
- 3-[(3aS,4S,7aS)-7a-Methyl-1,5-dioxo-octahydro-1H-inden-4-yl]propanoate <=> 3-[(3aS,4S,7aS)-7a-Methyl-1,5-dioxo-octahydro-1H-inden-4-yl]propanoyl-CoA. ATP + 3-[(3aS,4S,7aS)-7a-Methyl-1,5-dioxo-octahydro-1H-inden-4-yl]propanoate + CoA <=> AMP + Diphosphate + 3-[(3aS,4S,7aS)-7a-Methyl-1,5-dioxo-octahydro-1H-inden-4-yl]propanoyl-CoA (R10769, EC 6.2.1.41). Catalysed by HIP---CoA ligase: RR42_s2339.
- 3-[(3aS,4S,7aS)-7a-Methyl-1,5-dioxo-octahydro-1H-inden-4-yl]propanoyl-CoA <=> 3-[(3aS,4S,5R,7aS)-5-Hydroxy-7a-methyl-1-oxooctahydro-1H-inden-4-yl]propanoyl-CoA (R13475, EC 1.1.-.-). Catalysed by hydroxylacyl dehydrogenase: RR42_s2324.
- Testosterone <=> Androstenedione. Testosterone + NADP+ <=> Androstenedione + NADPH + H+ (R01838, EC 1.1.1.51). Catalysed by 3(or 17)beta-hydroxysteroid dehydrogenase: RR42_s2341.
- (S)-Lactate <=> Pyruvate. (S)-Lactate + NAD+ <=> Pyruvate + NADH + H+ (R00703, EC 1.1.1.27). Catalysed by L-lactate dehydrogenase: RR42_m0778.
- 2,4-Diketo-3-deoxy-L-fuconate <=> (S)-Lactate. 2,4-Diketo-3-deoxy-L-fuconate + H2O <=> (S)-Lactate + Pyruvate (R10691, EC 3.7.1.26). Catalysed by 2,4-didehydro-3-deoxy-L-rhamnonate hydrolase: RR42_m0071, RR42_m1064.
- D-Mannonate <=> D-Fructuronate. D-Mannonate + NAD+ <=> D-Fructuronate + NADH + H+ (R02454, EC 1.1.1.57). Catalysed by fructuronate reductase: RR42_s2975.
- epsilon-Caprolactone <=> 6-Hydroxyhexanoic acid. epsilon-Caprolactone + H2O <=> 6-Hydroxyhexanoic acid (R03751, EC 3.1.1.17). Catalysed by gluconolactonase: RR42_m2004, RR42_s0543, RR42_s1186, RR42_s1289.
- N-Succinyl-LL-2,6-diaminoheptanedioate <=> LL-2,6-Diaminoheptanedioate. N-Succinyl-LL-2,6-diaminoheptanedioate + H2O <=> Succinate + LL-2,6-Diaminoheptanedioate (R02734, EC 3.5.1.18). Catalysed by succinyl-diaminopimelate desuccinylase: RR42_m2418.
- LL-2,6-Diaminoheptanedioate <=> meso-2,6-Diaminoheptanedioate (R02735, EC 5.1.1.7). Catalysed by diaminopimelate epimerase: RR42_m0251.
- meso-2,6-Diaminoheptanedioate <=> L-Lysine. meso-2,6-Diaminoheptanedioate <=> L-Lysine + CO2 (R00451, EC 4.1.1.20). Catalysed by diaminopimelate decarboxylase: RR42_m3868.
- Vanillate <=> 3,4-Dihydroxybenzoate. Vanillate + Oxygen + NADH + H+ <=> 3,4-Dihydroxybenzoate + NAD+ + H2O + Formaldehyde (R05274, EC 1.14.13.82). Catalysed by vanillate monooxygenase: RR42_s0708, RR42_s2469; vanillate monooxygenase ferredoxin subunit: RR42_s0709, RR42_s0746, RR42_s2468.
- 2-Carboxy-2,5-dihydro-5-oxofuran-2-acetate <=> 3-Carboxy-cis,cis-muconate (R03307, EC 5.5.1.2). Catalysed by 3-carboxy-cis,cis-muconate cycloisomerase: RR42_s1038, RR42_s2355.
- 2-Carboxy-2,5-dihydro-5-oxofuran-2-acetate <=> 2-Oxo-2,3-dihydrofuran-5-acetate. 2-Carboxy-2,5-dihydro-5-oxofuran-2-acetate <=> 2-Oxo-2,3-dihydrofuran-5-acetate + CO2 (R03470, EC 4.1.1.44). Catalysed by 4-carboxymuconolactone decarboxylase: RR42_m0596, RR42_s0539; 3-oxoadipate enol-lactonase / 4-carboxymuconolactone decarboxylase: RR42_s2354.
- Geranoyl-CoA <=> 3-(4-Methylpent-3-en-1-yl)pent-2-enedioyl-CoA. ATP + Geranoyl-CoA + HCO3- <=> ADP + Orthophosphate + 3-(4-Methylpent-3-en-1-yl)pent-2-enedioyl-CoA (R03494, EC 6.4.1.5). Catalysed by geranyl-CoA carboxylase alpha subunit: RR42_s1804, RR42_s2502; geranyl-CoA carboxylase beta subunit: RR42_s1802, RR42_s2505.
- 3-(4-Methylpent-3-en-1-yl)pent-2-enedioyl-CoA <=> 3-Hydroxy-3-(4-methylpent-3-en-1-yl)glutaryl-CoA. 3-Hydroxy-3-(4-methylpent-3-en-1-yl)glutaryl-CoA <=> 3-(4-Methylpent-3-en-1-yl)pent-2-enedioyl-CoA + H2O (R03493, EC 4.2.1.57). Catalysed by isohexenylglutaconyl-CoA hydratase: RR42_s2503.
- 3-Hydroxy-3-(4-methylpent-3-en-1-yl)glutaryl-CoA <=> 7-Methyl-3-oxo-6-octenoyl-CoA. 3-Hydroxy-3-(4-methylpent-3-en-1-yl)glutaryl-CoA <=> 7-Methyl-3-oxo-6-octenoyl-CoA + Acetate (R08090, EC 4.1.3.4). Catalysed by hydroxymethylglutaryl-CoA lyase: RR42_m0192, RR42_m2514, RR42_m2686, RR42_s0919.
- 7-Methyl-3-oxo-6-octenoyl-CoA <=> 5-Methylhex-4-enoyl-CoA + Acetyl-CoA. 7-Methyl-3-oxo-6-octenoyl-CoA + CoA <=> 5-Methylhex-4-enoyl-CoA + Acetyl-CoA (R08091, EC 2.3.1.16). Catalysed by acetyl-CoA acyltransferase: RR42_m2070, RR42_m2234, RR42_s0906, RR42_s2322, RR42_s2328, RR42_s3249, RR42_m0517, RR42_m0620.
- (2E)-5-Methylhexa-2,4-dienoyl-CoA <=> 3-Hydroxy-5-methylhex-4-enoyl-CoA. (2E)-5-Methylhexa-2,4-dienoyl-CoA + H2O <=> 3-Hydroxy-5-methylhex-4-enoyl-CoA (R08093, EC 4.2.1.17). Catalysed by enoyl-CoA hydratase: RR42_m3716.
- 5-Methyl-3-oxo-4-hexenoyl-CoA <=> 3-Methylcrotonyl-CoA. 5-Methyl-3-oxo-4-hexenoyl-CoA + CoA <=> 3-Methylcrotonyl-CoA + Acetyl-CoA (R08095, EC 2.3.1.16). Catalysed by acetyl-CoA acyltransferase: RR42_m2070, RR42_m2234, RR42_s0906, RR42_s2322, RR42_s2328, RR42_s3249, RR42_m0517, RR42_m0620.
- 4-Hydroxyphenylglyoxylate <=> 4-Hydroxybenzaldehyde. 4-Hydroxyphenylglyoxylate <=> 4-Hydroxybenzaldehyde + CO2 (R02672, EC 4.1.1.7). Catalysed by benzoylformate decarboxylase: RR42_s2548.
- Chloranil <=> Tetrachlorohydroquinone. Tetrachlorohydroquinone + NAD+ <=> Chloranil + NADH + H+ (R11585, EC 1.1.1.404). Catalysed by tetrachlorobenzoquinone reductase: RR42_m2771, RR42_s1575.
- 2-Chloromaleylacetate <=> 2-Maleylacetate. 2-Chloromaleylacetate + NADH <=> 2-Maleylacetate + NAD+ + Cl- (R05355, EC 1.3.1.32). Catalysed by maleylacetate reductase: RR42_s2538, RR42_s2901.
- 2-Aminoethylphosphonate <=> Phosphonoacetaldehyde. 2-Aminoethylphosphonate + Pyruvate <=> Phosphonoacetaldehyde + L-Alanine (R04152, EC 2.6.1.37). Catalysed by 2-aminoethylphosphonate-pyruvate transaminase: RR42_s0341.
- O-Phospho-L-serine <=> 3-Phosphonooxypyruvate. O-Phospho-L-serine + 2-Oxoglutarate <=> 3-Phosphonooxypyruvate + L-Glutamate (R04173, EC 2.6.1.52). Catalysed by phosphoserine aminotransferase: RR42_m0921.
- 2,3,4,5-Tetrahydrodipicolinate <=> (2S,4S)-4-Hydroxy-2,3,4,5-tetrahydrodipicolinate. 2,3,4,5-Tetrahydrodipicolinate + NAD+ + H2O <=> (2S,4S)-4-Hydroxy-2,3,4,5-tetrahydrodipicolinate + NADH + H+ (R04198, EC 1.17.1.8). Catalysed by 4-hydroxy-tetrahydrodipicolinate reductase: RR42_m3572, RR42_m3767.
- 2,3,4,5-Tetrahydrodipicolinate <=> (2S,4S)-4-Hydroxy-2,3,4,5-tetrahydrodipicolinate. 2,3,4,5-Tetrahydrodipicolinate + NADP+ + H2O <=> (2S,4S)-4-Hydroxy-2,3,4,5-tetrahydrodipicolinate + NADPH + H+ (R04199, EC 1.17.1.8). Catalysed by 4-hydroxy-tetrahydrodipicolinate reductase: RR42_m3572, RR42_m3767.
- 3-Chloro-cis,cis-muconate <=> Protoanemonin. 3-Chloro-cis,cis-muconate <=> Protoanemonin + Hydrochloric acid + CO2 (R05390, EC 5.5.1.1). Catalysed by muconate cycloisomerase: RR42_s0211.
- Protoanemonin <=> cis-Acetylacrylate. Protoanemonin + H2O <=> cis-Acetylacrylate (R05510, EC 3.1.1.45). Catalysed by carboxymethylenebutenolidase: RR42_m3058.
- 2-Bromomaleylacetate <=> 2-Maleylacetate. 2-Bromomaleylacetate + NADH + H+ <=> 2-Maleylacetate + NAD+ + Bromide (R07781, EC 1.3.1.32). Catalysed by maleylacetate reductase: RR42_s2538, RR42_s2901.
- 2,3,4,5-Tetrahydrodipicolinate <=> N-Succinyl-2-L-amino-6-oxoheptanedioate. Succinyl-CoA + 2,3,4,5-Tetrahydrodipicolinate + H2O <=> CoA + N-Succinyl-2-L-amino-6-oxoheptanedioate (R04365, EC 2.3.1.117). Catalysed by 2,3,4,5-tetrahydropyridine-2,6-dicarboxylate N-succinyltransferase: RR42_m2415.
- N-Succinyl-LL-2,6-diaminoheptanedioate <=> N-Succinyl-2-L-amino-6-oxoheptanedioate. N-Succinyl-LL-2,6-diaminoheptanedioate + 2-Oxoglutarate <=> N-Succinyl-2-L-amino-6-oxoheptanedioate + L-Glutamate (R04475, EC 2.6.1.17). Catalysed by acetylornithine/N-succinyldiaminopimelate aminotransferase: RR42_m3451; N-succinyldiaminopimelate aminotransferase: RR42_m2414.
- 4-Carboxy-4-hydroxy-2-oxoadipate <=> (1E,3E)-4-Hydroxybuta-1,3-diene-1,2,4-tricarboxylate. 4-Carboxy-4-hydroxy-2-oxoadipate <=> (1E)-4-Oxobut-1-ene-1,2,4-tricarboxylate + H2O (R04478, EC 4.2.1.83). Catalysed by 4-oxalmesaconate hydratase: RR42_s1579.
- cis-4-Carboxymethylenebut-2-en-4-olide <=> 2-Maleylacetate. cis-4-Carboxymethylenebut-2-en-4-olide + H2O <=> 2-Maleylacetate (R03893, EC 3.1.1.45). Catalysed by carboxymethylenebutenolidase: RR42_m3058.
- 4-Methylmuconolactone <=> 3-Methylmuconolactone (R04510, EC 5.4.99.14). Catalysed by 4-carboxymethyl-4-methylbutenolide mutase: RR42_m2022.
- 3-Sulfocatechol <=> 2-Hydroxymuconate. 3-Sulfocatechol + Oxygen + H2O <=> 2-Hydroxymuconate + Sulfite (R07795, EC 1.13.11.2). Catalysed by catechol 2,3-dioxygenase: RR42_s2486.
- Ethanol <=> Acetaldehyde. Ethanol + 2 Ferricytochrome c <=> 2 Ferrocytochrome c + Acetaldehyde + 2 H+ (R05198, EC 1.1.2.8). Catalysed by alcohol dehydrogenase (cytochrome c): RR42_m1093, RR42_m2319.
